EMBL GEMs Akkermansia muciniphila ATCC BAA 835: Murein Biosynthesis
Organism: Akkermansia muciniphila ATCC BAA 835
10 reactions and 7 genes.
The model file names no subsystems; reactions are grouped by the subsystem or pathway that their identifiers have in BiGG, VMH, KEGG or MetaCyc, so a group may be only a fragment of its pathway.

1. Murein D,D-carboxypeptidase (murein5p3p) (periplasm), EC 3.4.16.4
   H2O + Two linked disacharide pentapeptide and tripeptide murein units (uncrosslinked, middle of chain) => D-Alanine + Two linked disacharide tetrapeptide and tripeptide murein units (uncrosslinked, middle of chain)  (periplasm)
   Genes: WP_012420517.1

2. Murein polymerizing transglycosylase
   2 Undecaprenyl-diphospho-N-acetylmuramoyl-(N-acetylglucosamine)-L-ala-D-glu-meso-2,6-diaminopimeloyl-D-ala-D-ala [cytosol] => 2 H+ [cytosol] + 2 Undecaprenyl diphosphate [cytosol] + Two linked disacharide pentapeptide murein units (uncrosslinked, middle of chain) [periplasm]
   Genes: WP_012419704.1 or GOZ73_RS06820 [WP_012420281_1] or WP_081429072.1 or WP_081429243.1 or (GOZ73_RS06820 [WP_012420281_1] and murJ [WP_012420625_1])

3. Murein crosslinking transpeptidase 1A:(A2pm->D-ala) (periplasm)
   Two linked disacharide pentapeptide murein units (uncrosslinked, middle of chain) => D-Alanine + Two disacharide linked murein units, pentapeptide crosslinked tetrapeptide (A2pm->D-ala) (middle of chain)  (periplasm)
   Genes: WP_012419567.1 or GOZ73_RS06820 [WP_012420281_1] or WP_081429072.1

4. Murein D,D-carboxypeptidase (murein5px4p) (periplasm), EC 3.4.16.4
   H2O + Two disacharide linked murein units, pentapeptide crosslinked tetrapeptide (A2pm->D-ala) (middle of chain) => D-Alanine + Two disacharide linked murein units, tetrapeptide corsslinked tetrapeptide (A2pm->D-ala) (middle of chain)  (periplasm)
   Genes: WP_012420517.1

5. Murein crosslinking transpeptidase 1B:(A2pm->A2pm) (periplasm)
   Two linked disacharide pentapeptide murein units (uncrosslinked, middle of chain) => D-Alanyl-D-alanine + Two disacharide linked murein units, pentapeptide corsslinked tripeptide (A2pm->A2pm) (middle of chain)  (periplasm)
   Genes: WP_012419567.1 or GOZ73_RS06820 [WP_012420281_1] or WP_081429072.1

6. Murein D,D-carboxypeptidase (murein5p5p) (periplasm), EC 3.4.16.4
   H2O + Two linked disacharide pentapeptide murein units (uncrosslinked, middle of chain) => D-Alanine + Two linked disacharide pentapeptide and tetrapeptide murein units (uncrosslinked, middle of chain)  (periplasm)
   Genes: WP_012420517.1

7. Murein D,D-carboxypeptidase (murein5p4p) (periplasm), EC 3.4.16.4
   H2O + Two linked disacharide pentapeptide and tetrapeptide murein units (uncrosslinked, middle of chain) => D-Alanine + Two linked disacharide tetrapeptide murein units (uncrosslinked, middle of chain)  (periplasm)
   Genes: WP_012420517.1

8. Murein polymerizing transglycosylase 2 (three linked units)
   Undecaprenyl-diphospho-N-acetylmuramoyl-(N-acetylglucosamine)-L-ala-D-glu-meso-2,6-diaminopimeloyl-D-ala-D-ala [cytosol] + Two linked disacharide pentapeptide murein units (uncrosslinked, middle of chain) [periplasm] => H+ [cytosol] + Undecaprenyl diphosphate [cytosol] + Three linked disacharide pentapeptide murein units (uncrosslinked, middle of chain) [periplasm]
   Genes: GOZ73_RS06820 [WP_012420281_1] or WP_081429072.1 or (GOZ73_RS06820 [WP_012420281_1] and murJ [WP_012420625_1])

9. Murein crosslinking transpeptidase 1A:(A2pm->D-ala) (periplasm)
   Three linked disacharide pentapeptide murein units (uncrosslinked, middle of chain) => 2 D-Alanine + Three disacharide linked murein units (pentapeptide crosslinked tetrapeptide (A2pm->D-ala) tetrapeptide corsslinked tetrapeptide (A2pm->D-ala)) (middle of chain)  (periplasm)
   Genes: WP_012419567.1 or GOZ73_RS06820 [WP_012420281_1] or WP_081429072.1

10. Murein D,D-carboxypeptidase (murein5px4px4p) (periplasm), EC 3.4.16.4
   H2O + Three disacharide linked murein units (pentapeptide crosslinked tetrapeptide (A2pm->D-ala) tetrapeptide corsslinked tetrapeptide (A2pm->D-ala)) (middle of chain) => D-Alanine + Three disacharide linked murein units (tetrapeptide crosslinked tetrapeptide (A2pm->D-ala) & tetrapeptide corsslinked tetrapeptide (A2pm->D-ala)) (middle of chain)  (periplasm)
   Genes: WP_012420517.1